Path2Models BMID000000140607: Methane metabolism
Organism: Methanococcus vannielii (strain SB / ATCC 35089 / DSM 1224)
42 reactions and 133 genes.
The model assigns no subsystems; reactions are grouped by the KEGG pathway of their KEGG reaction, so a group may be only a fragment of its pathway. Arrows are two-way because the pipeline did not curate directions.

reaction | equation | compartment | EC | gene rule | PMID
D-fructose-1,6-bisphosphate D-glyceraldehyde-3-phosphate-lyase (glycerone-phosphate-forming) | D-fructofuranose 1,6-bisphosphate(4-) <=> D-glyceraldehyde 3-phosphate + glycerone phosphate | intracellular | 4.1.2.13 | MEVAN_RS06730 [Mevan_1304] or fbp [Mevan_1328] or MEVAN_RS07750 [Mevan_1506] or MetaCyc_GI04_1348_MONOMER or MetaCyc_GI04_1555_MONOMER | -
D-Fructose-1,6-bisphosphate 1-phosphohydrolase | H2O + D-fructofuranose 1,6-bisphosphate(4-) <=> beta-D-fructofuranose 6-phosphate(2-) + phosphate | intracellular | 3.1.3.11 | fbp [Mevan_1328] or pfkC [Mevan_0606] | -
D-arabino-hex-3-ulose-6-phosphate isomerase | beta-D-fructofuranose 6-phosphate(2-) <=> D-arabino-hex-3-ulose 6-phosphate(2-) | intracellular | 5.3.1.27 | hxlA [Mevan_0582] | -
D-arabino-hex-3-ulose-6-phosphate formaldehyde-lyase (D-ribulose-5-phosphate-forming) | D-ribulose 5-phosphate(2-) + formaldehyde <=> D-arabino-hex-3-ulose 6-phosphate(2-) | intracellular | 4.1.2.-, 4.1.2.43 | hxlA [Mevan_0582] or MetaCyc_GI04_587_MONOMER | -
ATP:D-fructose-6-phosphate 1-phosphotransferase | H(+) + D-fructofuranose 1,6-bisphosphate(4-) + ADP <=> ATP + beta-D-fructofuranose 6-phosphate(2-) | intracellular | 2.7.1.11 | pfkC [Mevan_0606] or fbp [Mevan_1328] | -
O-phospho-L-serine phosphohydrolase | H2O + O-phospho-L-serine <=> L-serine + phosphate | intracellular | 3.1.3.2, 3.1.3.26, 3.1.3.3, 3.1.3.8 | serB [Mevan_1695] or MetaCyc_GI04_1746_MONOMER | -
Hydrogen:Coenzyme F420 oxidoreductase | H(+) + reduced coenzyme F420 <=> H(+) + coenzyme gamma-F420-2(4-) + H2 | intracellular | 1.12.98.1 | frhA [Mevan_0073] or frhD [Mevan_0074] or frhG [Mevan_0075] or frhB [Mevan_0076] or frhD [Mevan_0648] or frhA [Mevan_0692] or frhD [Mevan_0693] or frhG [Mevan_0694] or frhB [Mevan_0695] or MEVAN_RS05600 [Mevan_1095] or MetaCyc_GI04_615_MONOMER or MetaCyc_GI04_1122_MONOMER or MetaCyc_GI04_1179_MONOMER or MetaCyc_GI04_78_MONOMER or MetaCyc_GI04_79_MONOMER or MetaCyc_GI04_706_MONOMER | -
5,10-Methylenetetrahydromethanopterin:coenzyme-F420 oxidoreductase | H(+) + reduced coenzyme F420 + 5,10-(methanylylidene)tetrahydromethanopterin(2-) <=> 2 H(+) + coenzyme gamma-F420-2(4-) + 5,10-methylenetetrahydromethanopterin(3-) | intracellular | 1.12.98.2, 1.5.99.9 | MEVAN_RS07025 [Mevan_1360] or hmd [Mevan_1132] | -
5,10-Methylenetetrahydromethanopterin:coenzyme-F420 oxidoreductase | H(+) + reduced coenzyme F420 + 5,10-methylenetetrahydromethanopterin(3-) <=> H(+) + 5-methyl-5,6,7,8-tetrahydromethanopterin + coenzyme gamma-F420-2(4-) | intracellular | 1.5.99.11 | mer [Mevan_1073] | -
carbon monoxide dehydrogenase/acetyl-CoA synthase (CODH/ACS) | H(+) + acetyl-CoA(4-) + 5,6,7,8-tetrahydromethanopterin(3-) <=> CoA + 5-methyl-5,6,7,8-tetrahydromethanopterin + carbon monoxide(1+) | intracellular | 1.2.7.4, 1.2.99.2, 2.1.1.245, 2.3.1.-, 2.3.1.169 | acsC [Mevan_0306] or cdhD [Mevan_0307] or cdhC [Mevan_0309] or cdhB [Mevan_0310] or cdhA [Mevan_0311] or MEVAN_RS04135 [Mevan_0811] or MEVAN_RS04140 [Mevan_0812] | -
5-Methyl-5,6,7,8-tetrahydromethanopterin:2-mercaptoethanesulfonate 2-methyltransferas | 5,6,7,8-tetrahydromethanopterin(3-) + methyl-CoM(1-) <=> 5-methyl-5,6,7,8-tetrahydromethanopterin + coenzyme M | intracellular | 2.1.1.86 | mtrE [Mevan_0873] or mtrD [Mevan_0874] or mtrC [Mevan_0875] or MEVAN_RS04475 [Mevan_0876] or mtrA [Mevan_0877] or mtrA [Mevan_0878] or mtrG [Mevan_0879] or mtrH [Mevan_0880] or MetaCyc_GI04_889_MONOMER or MetaCyc_GI04_890_MONOMER or MetaCyc_GI04_891_MONOMER or MetaCyc_GI04_892_MONOMER or MetaCyc_GI04_893_MONOMER or MetaCyc_GI04_894_MONOMER or MetaCyc_GI04_895_MONOMER or MetaCyc_GI04_896_MONOMER | -
Coenzyme B:coenzyme M:methanophenazine oxidoreductase | methanophenazine + coenzyme M + Coenzyme B <=> CoM-S-S-CoB(4-) + dihydromethanophenazine | intracellular | 1.8.98.1 | MEVAN_RS00355 [Mevan_0068] or hdrB [Mevan_0376] or hdrC [Mevan_0377] or hdrC [Mevan_0474] or hdrB [Mevan_0475] or MEVAN_RS05110 [Mevan_0999] | -
2-(Methylthio)ethanesulfonate:N-(7-thioheptanoyl)-3-O-phosphothreonine S-(2-sulfoethyl)thiotransferase | methyl-CoM(1-) + Coenzyme B <=> CoM-S-S-CoB(4-) + methane | intracellular | 2.8.4.1 | mcrB [Mevan_0868] or mcrD [Mevan_0869] or mcrC [Mevan_0870] or mcrG [Mevan_0871] or mcrA [Mevan_0872] or MEVAN_RS04780 [Mevan_0939] or atwA [Mevan_1493] | -
carbon-monoxide,water:ferredoxin oxidoreductase | CO(2) + reduced ferredoxin <=> oxidized ferredoxin + H2O + carbon monoxide(1+) | intracellular | 1.2.7.4 | MEVAN_RS04135 [Mevan_0811] or MEVAN_RS04140 [Mevan_0812] or cdhB [Mevan_0310] or cdhA [Mevan_0311] | -
pyruvate:ferredoxin 2-oxidoreductase (CoA-acetylating) | H(+) + CO(2) + reduced ferredoxin + acetyl-CoA(4-) <=> CoA + oxidized ferredoxin + pyruvate | intracellular | 1.2.7.-, 1.2.7.1 | porB [Mevan_0813] or porA [Mevan_0814] or porD [Mevan_0815] or MEVAN_RS04160 [Mevan_0816] or MEVAN_RS03300 [Mevan_0643] or MetaCyc_GI04_588_MONOMER or MetaCyc_GI04_826_MONOMER or MetaCyc_GI04_828_MONOMER or MetaCyc_GI04_829_MONOMER | -
ATP:pyruvate,water phosphotransferase | H2O + pyruvate + ATP <=> 2 H(+) + AMP + phosphoenolpyruvate + phosphate | intracellular | 2.7.9.2 | ppsA [Mevan_0419] or pyk [Mevan_0916] or MetaCyc_GI04_424_MONOMER | -
2-phospho-D-glycerate hydro-lyase (phosphoenolpyruvate-forming) | H2O + phosphoenolpyruvate <=> 2-phospho-D-glycerate | intracellular | 4.2.1.11 | eno [Mevan_1383] or MetaCyc_GI04_650_MONOMER or MetaCyc_GI04_1432_MONOMER | -
2-Phospho-D-glycerate 2,3-phosphomutase | 3-phospho-D-glycerate <=> 2-phospho-D-glycerate | intracellular | 5.4.2.1, 5.4.2.4 | MEVAN_RS03825 [Mevan_0750] or MEVAN_RS05750 [Mevan_1117] or MEVAN_RS07185 [Mevan_1390] or MetaCyc_GI04_761_MONOMER or MetaCyc_GI04_1152_MONOMER or MetaCyc_GI04_1439_MONOMER or MetaCyc_GI04_1519_MONOMER | -
ATP:(R)-glycerate 2-phosphotransferase | H(+) + 2-phospho-D-glycerate + ADP <=> D-glycerate + ATP | intracellular | 2.7.1.165, 2.7.1.31 | MetaCyc_GI04_753_MONOMER | -
(2R)-O-phospho-3-sulfolactate sulfo-lyase | (2R)-2-O-phosphonato-3-sulfonatolactate(4-) <=> phosphoenolpyruvate + HSO(3)(-) | intracellular | 4.4.1.19 | comA [Mevan_1285] or MetaCyc_GI04_1329_MONOMER | -
L-glutamate:coenzyme F420-1 ligase (GDP-forming) | H(+) + coenzyme F420-1(3-) + GTP + L-glutamate <=> H(+) + GDP(2-) + coenzyme gamma-F420-2(4-) + phosphate | intracellular | 6.3.2.34 | MEVAN_RS01290 [Mevan_0252] | -
L-glutamate:coenzyme gamma-F420-2 (ADP-forming) | H(+) + ADP + coenzyme alpha-F420-3(5-) + phosphate <=> ATP + coenzyme gamma-F420-2(4-) + L-glutamate | intracellular | 6.3.2.32 | cofF [Mevan_1175] | -
L-glutamate:coenzyme F420-0 ligase (GDP-forming) | H(+) + F420-0(2-) + GTP + L-glutamate <=> H(+) + coenzyme F420-1(3-) + GDP(2-) + phosphate | intracellular | 6.3.2.31 | MEVAN_RS01290 [Mevan_0252] | -
3-Phosphoserine:2-oxoglutarate aminotransferase | 2-oxoglutarate + O-phospho-L-serine <=> 3-phospho-hydroxypyruvate + L-glutamate | intracellular | 2.6.1.52 | - | -
3-Phospho-D-glycerate:NAD+ 2-oxidoreductase | H(+) + NADH(2-) + 3-phospho-hydroxypyruvate <=> 3-phospho-D-glycerate + NAD(+) | intracellular | 1.1.1.95 | serA [Mevan_0900] or MetaCyc_GI04_916_MONOMER | -
(S)-malate:NAD+ oxidoreductase | H(+) + NADH(2-) + oxaloacetate <=> NAD(+) + (S)-malate | intracellular | 1.1.1.299, 1.1.1.37, 1.1.1.38 | MEVAN_RS07950 [Mevan_1548] or MetaCyc_GI04_1597_MONOMER | -
(R)-2-hydroxyacid:NAD+ oxidoreductase | H(+) + NADH(2-) + 3-sulfonatopyruvate(2-) <=> (R)-3-sulfolactate + NAD(+) | intracellular | 1.1.1.-, 1.1.1.272, 1.1.1.337 | comC [Mevan_0455] or MetaCyc_GI04_460_MONOMER | -
(R)-2-phospho-3-sulfolactate phosphohydrolase | (2R)-2-O-phosphonato-3-sulfonatolactate(4-) + H2O <=> (R)-3-sulfolactate + phosphate | intracellular | 3.1.3.71 | comB [Mevan_1166] or MetaCyc_GI04_1201_MONOMER | -
Formate:NAD+ oxidoreductase | formate + NAD(+) <=> NADH(2-) + CO(2) | intracellular | 1.2.1.2 | MEVAN_RS03100 [Mevan_0607] or MEVAN_RS03105 [Mevan_0608] or MEVAN_RS05890 [Mevan_1144] or MetaCyc_GI04_616_MONOMER | -
sulfopyruvate carboxy-lyase | H(+) + 3-sulfonatopyruvate(2-) <=> CO(2) + sulfoacetaldehyde | intracellular | 4.1.1.79 | comE [Mevan_0991] or comD [Mevan_1399] or MetaCyc_GI04_1448_MONOMER | -
Formylmethanofuran:(acceptor) oxidoreductase | 4 H(+) + methanofuranate(4-) + CO(2) + AH2 <=> N-formylmethanofuran(5-) + H2O + an oxidized electron acceptor | intracellular | 1.2.99.5 | MEVAN_RS00350 [Mevan_0067] or MEVAN_RS00760 [Mevan_0146] or MEVAN_RS02840 [Mevan_0558] or fwdF [Mevan_0559] or MEVAN_RS02850 [Mevan_0560] or fwdD [Mevan_0561] or fwdA [Mevan_0562] or fwdC [Mevan_0563] or MEVAN_RS05085 [Mevan_0993] or MEVAN_RS05530 [Mevan_1083] or MEVAN_RS08540 [Mevan_1661] or MEVAN_RS08545 [Mevan_1662] or MEVAN_RS08550 [Mevan_1663] or MEVAN_RS08555 [Mevan_1664] or MetaCyc_GI04_149_MONOMER or MetaCyc_GI04_1712_MONOMER or MetaCyc_GI04_568_MONOMER or MetaCyc_GI04_1714_MONOMER | -
Formylmethanofuran:5,6,7,8-tetrahydromethanopterin 5-formyltransferase | H(+) + N-formylmethanofuran(5-) + 5,6,7,8-tetrahydromethanopterin(3-) <=> methanofuranate(4-) + N(5)-formyl-5,6,7,8-tetrahydromethanopterin(3-) | intracellular | 2.3.1.101 | fhcD [Mevan_0919] or MetaCyc_GI04_935_MONOMER | -
R08060 | N-formylmethanofuran(5-) + H2O <=> methanofuranate(4-) + formate | intracellular | 1.2.99.5 | MEVAN_RS00350 [Mevan_0067] or MEVAN_RS00760 [Mevan_0146] or MEVAN_RS02840 [Mevan_0558] or fwdF [Mevan_0559] or MEVAN_RS02850 [Mevan_0560] or fwdD [Mevan_0561] or fwdA [Mevan_0562] or fwdC [Mevan_0563] or MEVAN_RS05085 [Mevan_0993] or MEVAN_RS05530 [Mevan_1083] or MEVAN_RS08540 [Mevan_1661] or MEVAN_RS08545 [Mevan_1662] or MEVAN_RS08550 [Mevan_1663] or MEVAN_RS08555 [Mevan_1664] | -
formate:NADP+ oxidoreductase | formate + NADP(+) <=> CO(2) + NADPH | intracellular | 1.2.1.2, 1.2.1.43 | MEVAN_RS03100 [Mevan_0607] or MEVAN_RS03105 [Mevan_0608] or MEVAN_RS05890 [Mevan_1144] or MetaCyc_GI04_616_MONOMER | -
5,10-Methenyltetrahydromethanopterin 10-hydrolase (decyclizing) | H2O + 5,10-(methanylylidene)tetrahydromethanopterin(2-) <=> H(+) + N(5)-formyl-5,6,7,8-tetrahydromethanopterin(3-) | intracellular | 3.5.4.27 | mch [Mevan_0507] or MetaCyc_GI04_512_MONOMER | -
R08059 | NADPH + 5,10-(methanylylidene)tetrahydromethanopterin(2-) <=> NADP(+) + 5,10-methylenetetrahydromethanopterin(3-) | intracellular | 1.5.1.- | hmd [Mevan_1132] or MEVAN_RS07025 [Mevan_1360] | -
hydrogen:N5,N10-methenyltetraydromethanopterin oxidoreductase | H(+) + 5,10-methylenetetrahydromethanopterin(3-) <=> 5,10-(methanylylidene)tetrahydromethanopterin(2-) + H2 | intracellular | 1.12.98.2, 1.5.99.9 | MetaCyc_GI04_1040_MONOMER or MetaCyc_GI04_1167_MONOMER | -
(2S)-lactyl-2-diphospho-5'-guanosine:7,8-didemethyl-8-hydroxy-5-deazariboflavin lactylphosphotransferase | H(+) + GMP(3-) + F420-0(2-) <=> 7,8-didemethyl-8-hydroxy-5-deazariboflavin + L-lactyl-2-diphospho-5'-guanosine | intracellular | 2.7.8.28 | cofD [Mevan_1392] or MetaCyc_GI04_1441_MONOMER | -
4-hydroxyphenylpyruvate:5-amino-6-(D-ribitylamino)uracil 4-hydroxybenzyltransferase | 3 H(+) + NH4(+) + 7,8-didemethyl-8-hydroxy-5-deazariboflavin + oxalate(2-) + 2 5'-deoxyadenosine + 2 L-methionine zwitterion <=> H(+) + 3-(4-hydroxyphenyl)pyruvate + 2 S-adenosyl-L-methionine + H2O + 5-amino-6-(D-ribitylamino)uracil | intracellular | 2.5.1.77 | cofG [Mevan_0044] or cofH [Mevan_1071] or MetaCyc_GI04_47_MONOMER or MetaCyc_GI04_1096_MONOMER or MetaCyc_GI04_1097_MONOMER | -
GTP:2-phospho-L-lactate guanylyltransferase | H(+) + (2S)-2-phospholactate + GTP <=> diphosphate(3-) + L-lactyl-2-diphospho-5'-guanosine | intracellular | 2.7.7.68 | cofC [Mevan_1122] or MetaCyc_GI04_1157_MONOMER | -
ATP:acetate phosphotransferase | acetyl phosphate(2-) + ADP <=> acetate + ATP | intracellular | 2.7.2.1, 2.7.2.15 | MetaCyc_GI04_1163_MONOMER | -
acetyl-CoA:phosphate acetyltransferase | CoA + acetyl phosphate(2-) <=> acetyl-CoA(4-) + phosphate | intracellular | 2.3.1.8 | - | -